Pantothenate and CoA biosynthesis in an organism or community that the file does not name
Subsystem of S91_minglc_871_04-11-2021 (andreas-wagner-uzh/community-assembly-2022), a genome-scale metabolic model of an organism or community that the file does not name. It holds 3 reactions.
The model file names no subsystems; reactions are grouped by the subsystem or pathway that their identifiers have in BiGG, VMH, KEGG or MetaCyc, so a group may be only a fragment of its pathway.

1. 2,3-Dihydroxy-3-methylbutanoate:NADP+ oxidoreductase (isomerizing) (R03051)
   NADPH + H+ + ALCTT → NADP + 2,3-Dihydroxy-isovalerate  (cytosol)

2. 2,3-Dihydroxy-3-methylbutanoate hydro-lyase (R01209)
   2,3-Dihydroxy-isovalerate → H2O + 3mob  (cytosol)

3. rxn01789 (R02471)
   NAD + pant-R ⇌ NADH + H+ + (R)-4-Dehydropantoate  (cytosol)